Pathway: Protein export - Synechococcus sp. WH 8103
KEGG pathway synw03060
Organism: Synechococcus sp. WH 8103 (Prokaryotes > Bacteria > Cyanobacteriota > Synechococcus)
Projected from a reference pathway through KEGG orthologs, so not all of it need apply to this organism.
Class: Genetic Information Processing > Folding, sorting and degradation

[Genes]
secY (SynWH8103_02395): Preprotein translocase SecY subunit [K03076]
secE (SynWH8103_02693): Preprotein translocase SecE subunit [K03073]
secG (SynWH8103_00597): preprotein translocase, SecG subunit [K03075]
secD (SynWH8103_01191): Preprotein translocase SecD subunit [K03072]
secF (SynWH8103_01192): Preprotein translocase SecF subunit [K03074]
yidC (SynWH8103_02148): preprotein translocase subunit YidC [K03217]
secA (SynWH8103_00090): Preprotein translocase SecA subunit [K03070; EC 7.4.2.8]
ffh (SynWH8103_01845): signal recognition particle protein [K03106; EC 3.6.5.4]
ftsY (SynWH8103_00011): signal recognition particle-docking protein FtsY [K03110]
SynWH8103_02877: mttA/Hcf106 family protein [K03116]
tatA (SynWH8103_00294): twin arginine-targeting translocase, TatA/E family protein [K03116]
tatC (SynWH8103_02095): Sec-independent protein secretion pathway component TatC [K03118]
lepB (SynWH8103_01127): signal peptidase I [K03100; EC 3.4.21.89]
lepB (SynWH8103_02018): signal peptidase I [K03100; EC 3.4.21.89]
lspA (SynWH8103_01221): signal peptidase II [K03101; EC 3.4.23.36]
